A KEGG organism pathway
Organism: Mycolicibacterium litorale (Prokaryotes > Bacteria > Actinomycetota > Mycolicibacterium)
The steps and any description are KEGG's general ones. This genome's genes are matched to them by orthology.
Only part of this genome's gene assignments is listed here. (part 2 of 2)

Further reactions
  3,4-Dihydroxybenzoate <=> 3-Carboxy-cis,cis-muconate. 3,4-Dihydroxybenzoate + Oxygen <=> 3-Carboxy-cis,cis-muconate (R01631, EC 1.13.11.3). Catalysed by protocatechuate 3,4-dioxygenase, beta subunit: B1R94_20830.
  S-(Hydroxymethyl)glutathione <=> S-Formylglutathione. S-(Hydroxymethyl)glutathione + NAD+ <=> S-Formylglutathione + NADH + H+ (R06983, EC 1.1.1.284). Catalysed by S-(hydroxymethyl)glutathione dehydrogenase / alcohol dehydrogenase: B1R94_24615.
  D-Gluconic acid <=> 6-Phospho-D-gluconate. ATP + D-Gluconic acid <=> ADP + 6-Phospho-D-gluconate (R01737, EC 2.7.1.12). Catalysed by gluconokinase: B1R94_12075.
  3-Hydroxypimeloyl-CoA <=> 3-Oxopimeloyl-CoA. 3-Hydroxypimeloyl-CoA + NAD+ <=> 3-Oxopimeloyl-CoA + NADH + H+ (R05305, EC 1.1.1.35). Catalysed by 3-hydroxyacyl-CoA dehydrogenase / enoyl-CoA hydratase / 3-hydroxybutyryl-CoA epimerase: B1R94_24065.
  3-Oxopimeloyl-CoA <=> Glutaryl-CoA. 3-Oxopimeloyl-CoA + CoA <=> Glutaryl-CoA + Acetyl-CoA (R05586, EC 2.3.1.16). Catalysed by acetyl-CoA acyltransferase: B1R94_03210, B1R94_06040, B1R94_06550, B1R94_08275, B1R94_16495.
  Xanthine <=> Urate. Xanthine + NAD+ + H2O <=> Urate + NADH + H+ (R02103, EC 1.17.1.4). Catalysed by xanthine dehydrogenase YagT iron-sulfur-binding subunit: B1R94_14780, B1R94_23345.
  5-Hydroxyisourate <=> 5-Hydroxy-2-oxo-4-ureido-2,5-dihydro-1H-imidazole-5-carboxylate. 5-Hydroxyisourate + H2O <=> 5-Hydroxy-2-oxo-4-ureido-2,5-dihydro-1H-imidazole-5-carboxylate (R06601, EC 3.5.2.17). Catalysed by 5-hydroxyisourate hydrolase: B1R94_21450.
  Allantoate <=> (S)-Ureidoglycolate + Urea. Allantoate + H2O <=> (S)-Ureidoglycolate + Urea (R02422, EC 3.5.3.4). Catalysed by allantoicase: B1R94_25810.
  Urea <=> HCO3- + Ammonia. Urea + 2 H2O <=> HCO3- + 2 Ammonia (R13420, EC 3.5.1.5). Catalysed by urease subunit alpha: B1R94_13795; urease subunit beta: B1R94_13800; urease subunit gamma: B1R94_13805.
  Ammonia <=> L-Glutamine. ATP + L-Glutamate + Ammonia <=> ADP + Orthophosphate + L-Glutamine (R00253, EC 6.3.1.2). Catalysed by glutamine synthetase: B1R94_01825, B1R94_09395, B1R94_10320, B1R94_10860, B1R94_10900, B1R94_13540, B1R94_18040, B1R94_19305, B1R94_26600.
  Acrylic acid <=> Acrylamide. Acrylic acid + Ammonia <=> Acrylamide + H2O (R05551, EC 3.5.1.4). Catalysed by amidase: B1R94_07335, B1R94_08770, B1R94_10010, B1R94_13235, B1R94_18230.
  Acrylamide <=> Acrylonitrile. Acrylamide <=> Acrylonitrile + H2O (R05379, EC 4.2.1.84). Catalysed by nitrile hydratase subunit alpha: B1R94_02995.
  O-Succinyl-L-homoserine + Hydrogen sulfide <=> L-Homocysteine + Succinate (R01288, EC 2.5.1.48). Catalysed by cystathionine gamma-synthase: B1R94_06240.
  Ethanol <=> Acetaldehyde. Ethanol + NADP+ <=> Acetaldehyde + NADPH + H+ (R00746, EC 1.1.1.2). Catalysed by alcohol dehydrogenase (NADP+): B1R94_19160.
  Ethanol <=> Acetaldehyde. Ethanol + NAD+ <=> Acetaldehyde + NADH + H+ (R00754, EC 1.1.1.1). Catalysed by S-(hydroxymethyl)glutathione dehydrogenase / alcohol dehydrogenase: B1R94_24615; acetaldehyde dehydrogenase / alcohol dehydrogenase: B1R94_02620; alcohol dehydrogenase, propanol-preferring: B1R94_13730, B1R94_19835.
  D-Fructose 1-phosphate <=> Glycerone phosphate. D-Fructose 1-phosphate <=> Glycerone phosphate + D-Glyceraldehyde (R02568, EC 4.1.2.13). Catalysed by fructose-bisphosphate aldolase, class I: B1R94_22030.
  Butanal <=> Butanoyl-CoA. Butanal + CoA + NAD+ <=> Butanoyl-CoA + NADH + H+ (R01172, EC 1.2.1.10). Catalysed by acetaldehyde dehydrogenase / alcohol dehydrogenase: B1R94_02620; acetaldehyde dehydrogenase: B1R94_14310, B1R94_19670, B1R94_24985.
  myo-Inositol <=> 2,4,6/3,5-Pentahydroxycyclohexanone. myo-Inositol + NAD+ <=> 2,4,6/3,5-Pentahydroxycyclohexanone + NADH + H+ (R01183, EC 1.1.1.18). Catalysed by myo-inositol 2-dehydrogenase / D-chiro-inositol 1-dehydrogenase: B1R94_09405.
  2,4,6/3,5-Pentahydroxycyclohexanone <=> 3D-3,5/4-Trihydroxycyclohexane-1,2-dione. 2,4,6/3,5-Pentahydroxycyclohexanone <=> 3D-3,5/4-Trihydroxycyclohexane-1,2-dione + H2O (R02782, EC 4.2.1.44). Catalysed by inosose dehydratase: B1R94_09410, B1R94_09480, B1R94_27005.
  2-Deoxy-5-keto-D-gluconic acid <=> 2-Deoxy-5-keto-D-gluconic acid 6-phosphate. 2-Deoxy-5-keto-D-gluconic acid + ATP <=> 2-Deoxy-5-keto-D-gluconic acid 6-phosphate + ADP (R05661, EC 2.7.1.92). Catalysed by 5-dehydro-2-deoxygluconokinase: B1R94_09430.
  Benzoyl phosphate <=> Benzoate. Benzoyl phosphate + H2O <=> Benzoate + Orthophosphate (R01421, EC 3.6.1.7). Catalysed by acylphosphatase: B1R94_18520.
  Delta4-Dafachronic acid <=> (25S)-3-Oxocholest-4-en-26-oyl-CoA. ATP + Delta4-Dafachronic acid + CoA <=> AMP + Diphosphate + (25S)-3-Oxocholest-4-en-26-oyl-CoA (R10770, EC 6.2.1.42). Catalysed by 3-oxocholest-4-en-26-oate---CoA ligase: B1R94_24780.
  (25R)-3-Oxocholest-4-en-26-oate <=> (25R)-3-Oxocholest-4-en-26-oyl-CoA. (25R)-3-Oxocholest-4-en-26-oate + ATP + CoA <=> (25R)-3-Oxocholest-4-en-26-oyl-CoA + AMP + Diphosphate (R13461, EC 6.2.1.42). Catalysed by 3-oxocholest-4-en-26-oate---CoA ligase: B1R94_24780.
  O-Phospho-L-homoserine <=> L-Threonine. O-Phospho-L-homoserine + H2O <=> L-Threonine + Orthophosphate (R01466, EC 4.2.3.1). Catalysed by threonine synthase: B1R94_13475.
  3-[(3aS,4S,7aS)-7a-Methyl-1,5-dioxo-octahydro-1H-inden-4-yl]propanoate <=> 3-[(3aS,4S,7aS)-7a-Methyl-1,5-dioxo-octahydro-1H-inden-4-yl]propanoyl-CoA. ATP + 3-[(3aS,4S,7aS)-7a-Methyl-1,5-dioxo-octahydro-1H-inden-4-yl]propanoate + CoA <=> AMP + Diphosphate + 3-[(3aS,4S,7aS)-7a-Methyl-1,5-dioxo-octahydro-1H-inden-4-yl]propanoyl-CoA (R10769, EC 6.2.1.41). Catalysed by HIP---CoA ligase: B1R94_25345.
  (S)-Lactate <=> Pyruvate. (S)-Lactate + NAD+ <=> Pyruvate + NADH + H+ (R00703, EC 1.1.1.27). Catalysed by L-lactate dehydrogenase: B1R94_01170.
  meso-2,6-Diaminoheptanedioate <=> L-Lysine. meso-2,6-Diaminoheptanedioate <=> L-Lysine + CO2 (R00451, EC 4.1.1.20). Catalysed by diaminopimelate decarboxylase: B1R94_16050, B1R94_17025, B1R94_22610.
  D-Fructose <=> D-Fructose 1-phosphate. Protein N(pi)-phospho-L-histidine + D-Fructose <=> Protein histidine + D-Fructose 1-phosphate (R03232, EC 2.7.1.202). Catalysed by fructose PTS system EIIBC or EIIC component: B1R94_00945.
  2-Carboxy-2,5-dihydro-5-oxofuran-2-acetate <=> 2-Oxo-2,3-dihydrofuran-5-acetate. 2-Carboxy-2,5-dihydro-5-oxofuran-2-acetate <=> 2-Oxo-2,3-dihydrofuran-5-acetate + CO2 (R03470, EC 4.1.1.44). Catalysed by 4-carboxymuconolactone decarboxylase: B1R94_09470, B1R94_24565.
  3-Hydroxy-3-(4-methylpent-3-en-1-yl)glutaryl-CoA <=> 7-Methyl-3-oxo-6-octenoyl-CoA. 3-Hydroxy-3-(4-methylpent-3-en-1-yl)glutaryl-CoA <=> 7-Methyl-3-oxo-6-octenoyl-CoA + Acetate (R08090, EC 4.1.3.4). Catalysed by hydroxymethylglutaryl-CoA lyase: B1R94_28790.
  7-Methyl-3-oxo-6-octenoyl-CoA <=> 5-Methylhex-4-enoyl-CoA + Acetyl-CoA. 7-Methyl-3-oxo-6-octenoyl-CoA + CoA <=> 5-Methylhex-4-enoyl-CoA + Acetyl-CoA (R08091, EC 2.3.1.16). Catalysed by acetyl-CoA acyltransferase: B1R94_03210, B1R94_06040, B1R94_06550, B1R94_08275, B1R94_16495.
  (2E)-5-Methylhexa-2,4-dienoyl-CoA <=> 3-Hydroxy-5-methylhex-4-enoyl-CoA. (2E)-5-Methylhexa-2,4-dienoyl-CoA + H2O <=> 3-Hydroxy-5-methylhex-4-enoyl-CoA (R08093, EC 4.2.1.17). Catalysed by enoyl-CoA hydratase: B1R94_06190, B1R94_08755, B1R94_15790, B1R94_19115; 3-hydroxyacyl-CoA dehydrogenase / enoyl-CoA hydratase / 3-hydroxybutyryl-CoA epimerase: B1R94_24065.
  3-Hydroxy-5-methylhex-4-enoyl-CoA <=> 5-Methyl-3-oxo-4-hexenoyl-CoA. 3-Hydroxy-5-methylhex-4-enoyl-CoA + NAD+ <=> 5-Methyl-3-oxo-4-hexenoyl-CoA + NADH + H+ (R08094, EC 1.1.1.35). Catalysed by 3-hydroxyacyl-CoA dehydrogenase / enoyl-CoA hydratase / 3-hydroxybutyryl-CoA epimerase: B1R94_24065.
  5-Methyl-3-oxo-4-hexenoyl-CoA <=> 3-Methylcrotonyl-CoA. 5-Methyl-3-oxo-4-hexenoyl-CoA + CoA <=> 3-Methylcrotonyl-CoA + Acetyl-CoA (R08095, EC 2.3.1.16). Catalysed by acetyl-CoA acyltransferase: B1R94_03210, B1R94_06040, B1R94_06550, B1R94_08275, B1R94_16495.
  2,3,4,5-Tetrahydrodipicolinate <=> (2S,4S)-4-Hydroxy-2,3,4,5-tetrahydrodipicolinate. 2,3,4,5-Tetrahydrodipicolinate + NAD+ + H2O <=> (2S,4S)-4-Hydroxy-2,3,4,5-tetrahydrodipicolinate + NADH + H+ (R04198, EC 1.17.1.8). Catalysed by 4-hydroxy-tetrahydrodipicolinate reductase: B1R94_14195.
  2,3,4,5-Tetrahydrodipicolinate <=> (2S,4S)-4-Hydroxy-2,3,4,5-tetrahydrodipicolinate. 2,3,4,5-Tetrahydrodipicolinate + NADP+ + H2O <=> (2S,4S)-4-Hydroxy-2,3,4,5-tetrahydrodipicolinate + NADPH + H+ (R04199, EC 1.17.1.8). Catalysed by 4-hydroxy-tetrahydrodipicolinate reductase: B1R94_14195.
  2,3,4,5-Tetrahydrodipicolinate <=> N-Succinyl-2-L-amino-6-oxoheptanedioate. Succinyl-CoA + 2,3,4,5-Tetrahydrodipicolinate + H2O <=> CoA + N-Succinyl-2-L-amino-6-oxoheptanedioate (R04365, EC 2.3.1.117). Catalysed by 2,3,4,5-tetrahydropyridine-2,6-dicarboxylate N-succinyltransferase: B1R94_06910.
  N-Succinyl-LL-2,6-diaminoheptanedioate <=> N-Succinyl-2-L-amino-6-oxoheptanedioate. N-Succinyl-LL-2,6-diaminoheptanedioate + 2-Oxoglutarate <=> N-Succinyl-2-L-amino-6-oxoheptanedioate + L-Glutamate (R04475, EC 2.6.1.17). Catalysed by acetylornithine/N-succinyldiaminopimelate aminotransferase: B1R94_14720; N-succinyldiaminopimelate aminotransferase: B1R94_24080.
  1,2-Dichloroethane <=> 2-Chloroethanol. 1,2-Dichloroethane + H2O <=> 2-Chloroethanol + Hydrochloric acid (R05284, EC 3.8.1.5). Catalysed by haloalkane dehalogenase: B1R94_26845.
  Chloroacetaldehyde <=> Chloroacetic acid. Chloroacetaldehyde + NAD+ + H2O <=> Chloroacetic acid + NADH + H+ (R05286, EC 1.2.1.3). Catalysed by aldehyde dehydrogenase (NAD+): B1R94_00980, B1R94_01500, B1R94_13695, B1R94_14160, B1R94_20150, B1R94_24580.
  trans-1,3-Dichloropropene <=> trans-3-Chloro-2-propene-1-ol. trans-1,3-Dichloropropene + H2O <=> trans-3-Chloro-2-propene-1-ol + Hydrochloric acid (R05367, EC 3.8.1.5). Catalysed by haloalkane dehalogenase: B1R94_26845.
  trans-3-Chloro-2-propene-1-ol <=> trans-3-Chloroallyl aldehyde. trans-3-Chloro-2-propene-1-ol + NAD+ <=> trans-3-Chloroallyl aldehyde + NADH + H+ (R05233, EC 1.1.1.1). Catalysed by S-(hydroxymethyl)glutathione dehydrogenase / alcohol dehydrogenase: B1R94_24615; acetaldehyde dehydrogenase / alcohol dehydrogenase: B1R94_02620; alcohol dehydrogenase, propanol-preferring: B1R94_13730, B1R94_19835.
  trans-3-Chloroallyl aldehyde <=> trans-3-Chloroacrylic acid. trans-3-Chloroallyl aldehyde + H2O <=> trans-3-Chloroacrylic acid + 2 H+ (R05237, EC 1.2.1.3). Catalysed by aldehyde dehydrogenase (NAD+): B1R94_00980, B1R94_01500, B1R94_13695, B1R94_14160, B1R94_20150, B1R94_24580.
  cis-1,3-Dichloropropene <=> cis-3-Chloro-2-propene-1-ol. cis-1,3-Dichloropropene + H2O <=> cis-3-Chloro-2-propene-1-ol + Hydrochloric acid (R05368, EC 3.8.1.5). Catalysed by haloalkane dehalogenase: B1R94_26845.
  cis-3-Chloro-2-propene-1-ol <=> cis-3-Chloroallyl aldehyde. cis-3-Chloro-2-propene-1-ol + NAD+ <=> cis-3-Chloroallyl aldehyde + NADH + H+ (R05234, EC 1.1.1.1). Catalysed by S-(hydroxymethyl)glutathione dehydrogenase / alcohol dehydrogenase: B1R94_24615; acetaldehyde dehydrogenase / alcohol dehydrogenase: B1R94_02620; alcohol dehydrogenase, propanol-preferring: B1R94_13730, B1R94_19835.
  cis-3-Chloroallyl aldehyde <=> cis-3-Chloroacrylic acid. cis-3-Chloroallyl aldehyde + H2O <=> cis-3-Chloroacrylic acid + 2 H+ (R05238, EC 1.2.1.3). Catalysed by aldehyde dehydrogenase (NAD+): B1R94_00980, B1R94_01500, B1R94_13695, B1R94_14160, B1R94_20150, B1R94_24580.
  1,3,4,6-Tetrachloro-1,4-cyclohexadiene <=> 2,4,5-Trichloro-2,5-cyclohexadiene-1-ol. 1,3,4,6-Tetrachloro-1,4-cyclohexadiene + H2O <=> 2,4,5-Trichloro-2,5-cyclohexadiene-1-ol + Hydrochloric acid (R05369, EC 3.8.1.5). Catalysed by haloalkane dehalogenase: B1R94_26845.
  2,4,5-Trichloro-2,5-cyclohexadiene-1-ol <=> 2,5-Dichloro-2,5-cyclohexadiene-1,4-diol. 2,4,5-Trichloro-2,5-cyclohexadiene-1-ol + H2O <=> 2,5-Dichloro-2,5-cyclohexadiene-1,4-diol + Hydrochloric acid (R05370, EC 3.8.1.5). Catalysed by haloalkane dehalogenase: B1R94_26845.
  Benzoylacetyl-CoA <=> Benzoyl-CoA. Benzoylacetyl-CoA + CoA <=> Benzoyl-CoA + Acetyl-CoA (R05506, EC 2.3.1.16). Catalysed by acetyl-CoA acyltransferase: B1R94_03210, B1R94_06040, B1R94_06550, B1R94_08275, B1R94_16495.
  Phenylpropanoate <=> cis-3-(Carboxy-ethyl)-3,5-cyclo-hexadiene-1,2-diol. Phenylpropanoate + Oxygen + NADH + H+ <=> cis-3-(Carboxy-ethyl)-3,5-cyclo-hexadiene-1,2-diol + NAD+ (R06782, EC 1.14.12.19). Catalysed by 3-phenylpropionate/trans-cinnamate dioxygenase ferredoxin reductase component: B1R94_05455.
  Limonene-1,2-epoxide <=> Limonene-1,2-diol. Limonene-1,2-epoxide + H2O <=> Limonene-1,2-diol (R05784, EC 3.3.2.8). Catalysed by limonene-1,2-epoxide hydrolase: B1R94_17480.
  1-Hydroxymethylnaphthalene <=> 1-Naphthaldehyde. 1-Hydroxymethylnaphthalene + NAD+ <=> 1-Naphthaldehyde + NADH + H+ (R06917, EC 1.1.1.1). Catalysed by S-(hydroxymethyl)glutathione dehydrogenase / alcohol dehydrogenase: B1R94_24615; acetaldehyde dehydrogenase / alcohol dehydrogenase: B1R94_02620; alcohol dehydrogenase, propanol-preferring: B1R94_13730, B1R94_19835.
  (2-Naphthyl)methanol <=> 2-Naphthaldehyde. (2-Naphthyl)methanol + NAD+ <=> 2-Naphthaldehyde + NADH + H+ (R06927, EC 1.1.1.1). Catalysed by S-(hydroxymethyl)glutathione dehydrogenase / alcohol dehydrogenase: B1R94_24615; acetaldehyde dehydrogenase / alcohol dehydrogenase: B1R94_02620; alcohol dehydrogenase, propanol-preferring: B1R94_13730, B1R94_19835.
  Phenylacetonitrile <=> 2-Phenylacetamide. Phenylacetonitrile + H2O <=> 2-Phenylacetamide (R07854, EC 4.2.1.84). Catalysed by nitrile hydratase subunit alpha: B1R94_02995.
  2-Phenylacetamide <=> Phenylacetic acid. 2-Phenylacetamide + H2O <=> Phenylacetic acid + Ammonia (R02540, EC 3.5.1.4). Catalysed by amidase: B1R94_07335, B1R94_08770, B1R94_10010, B1R94_13235, B1R94_18230.
  beta-1,2,3,4,5,6-Hexachlorocyclohexane <=> beta-2,3,4,5,6-Pentachlorocyclohexanol. beta-1,2,3,4,5,6-Hexachlorocyclohexane + H2O <=> beta-2,3,4,5,6-Pentachlorocyclohexanol + Hydrochloric acid (R07669, EC 3.8.1.5). Catalysed by haloalkane dehalogenase: B1R94_26845.
  beta-2,3,4,5,6-Pentachlorocyclohexanol <=> beta-2,3,5,6-Tetrachloro-1,4-cyclohexanediol. beta-2,3,4,5,6-Pentachlorocyclohexanol + H2O <=> beta-2,3,5,6-Tetrachloro-1,4-cyclohexanediol + Hydrochloric acid (R07670, EC 3.8.1.5). Catalysed by haloalkane dehalogenase: B1R94_26845.
  Bromoxynil <=> 3,5-Dibromo-4-hydroxybenzamide. Bromoxynil + H2O <=> 3,5-Dibromo-4-hydroxybenzamide (R07780, EC 4.2.1.84). Catalysed by nitrile hydratase subunit alpha: B1R94_02995.
  Benzonitrile <=> Benzamide. Benzonitrile + H2O <=> Benzamide (R05596, EC 4.2.1.84). Catalysed by nitrile hydratase subunit alpha: B1R94_02995.
  Benzamide <=> Benzoate. Benzamide + H2O <=> Benzoate + Ammonia (R05590, EC 3.5.1.4). Catalysed by amidase: B1R94_07335, B1R94_08770, B1R94_10010, B1R94_13235, B1R94_18230.
  (4S)-Limonene-1,2-epoxide <=> (1R,2R,4S)-Limonene-1,2-diol. (4S)-Limonene-1,2-epoxide + H2O <=> (1R,2R,4S)-Limonene-1,2-diol (R09387, EC 3.3.2.8). Catalysed by limonene-1,2-epoxide hydrolase: B1R94_17480.
  1D-chiro-Inositol <=> 1-Keto-D-chiro-inositol. 1D-chiro-Inositol + NAD+ <=> 1-Keto-D-chiro-inositol + NADH + H+ (R09951, EC 1.1.1.369). Catalysed by myo-inositol 2-dehydrogenase / D-chiro-inositol 1-dehydrogenase: B1R94_09405.
  Oxamate <=> Ammonia + Oxalate. Oxamate + H2O <=> Oxalate + Ammonia (R11617, EC 3.5.1.126). Catalysed by oxamate amidohydrolase: B1R94_21785.
  3,24-Dioxocholest-4-en-26-oyl-CoA <=> 3-Oxochol-4-en-24-oyl-CoA. 3,24-Dioxocholest-4-en-26-oyl-CoA + CoA <=> 3-Oxochol-4-en-24-oyl-CoA + Propanoyl-CoA (R13467, EC 2.3.1.16). Catalysed by acetyl-CoA acyltransferase: B1R94_03210, B1R94_06040, B1R94_06550, B1R94_08275, B1R94_16495.
  3-Oxochol-4-en-24-oyl-CoA <=> 3-Oxochol-4,22-dien-24-oyl-CoA. 3-Oxochol-4-en-24-oyl-CoA + Acceptor <=> 3-Oxochol-4,22-dien-24-oyl-CoA + Reduced acceptor (R13468, EC 1.3.99.-). Catalysed by 3-oxochol-4-en-24-oyl-CoA dehydrogenase: B1R94_25480.
  3,22-Dioxochol-4-en-24-oyl-CoA <=> 3-Oxopregnene-20-carboxyl-CoA. 3,22-Dioxochol-4-en-24-oyl-CoA + CoA <=> 3-Oxopregnene-20-carboxyl-CoA + Acetyl-CoA (R13471, EC 2.3.1.16). Catalysed by acetyl-CoA acyltransferase: B1R94_03210, B1R94_06040, B1R94_06550, B1R94_08275, B1R94_16495.
  3-[(3aS,4S,5R,7aS)-5-Hydroxy-7a-methyl-1-oxooctahydro-1H-inden-4-yl]-3-oxopropanoyl-CoA <=> (3aS,4S,5R,7aS)-5-Hydroxy-7a-methyl-1-oxooctahydro-1H-indene-4-carboxyl-CoA + Acetyl-CoA. 3-[(3aS,4S,5R,7aS)-5-Hydroxy-7a-methyl-1-oxooctahydro-1H-inden-4-yl]-3-oxopropanoyl-CoA + CoA <=> (3aS,4S,5R,7aS)-5-Hydroxy-7a-methyl-1-oxooctahydro-1H-indene-4-carboxyl-CoA + Acetyl-CoA (R13479, EC 2.3.1.16). Catalysed by acetyl-CoA acyltransferase: B1R94_03210, B1R94_06040, B1R94_06550, B1R94_08275, B1R94_16495.
  9-Carboxy-6-methyl-3,7-dioxononanoyl-CoA <=> 7-Carboxy-4-methyl-5-oxoheptanoyl-CoA. 9-Carboxy-6-methyl-3,7-dioxononanoyl-CoA + CoA <=> 7-Carboxy-4-methyl-5-oxoheptanoyl-CoA + Acetyl-CoA (R13483, EC 2.3.1.16). Catalysed by acetyl-CoA acyltransferase: B1R94_03210, B1R94_06040, B1R94_06550, B1R94_08275, B1R94_16495.
  Guanidine <=> Carboxyguanidine. ATP + Guanidine + HCO3- <=> ADP + Orthophosphate + Carboxyguanidine (R13626, EC 6.3.4.26). Catalysed by urea/guanidine carboxylase: B1R94_10790.

Other genes on the map
  B1R94_25180: acyl-CoA dehydrogenase [K22821; EC 1.3.99.-]

This pathway is Microbial metabolism in diverse environments - Mycolicibacterium litorale.
KEGG pathway mll01120

Modules complete in this genome
  Pentose phosphate pathway, non-oxidative phase, fructose-6P => ribose-5P (M00007)
  Phosphate acetyltransferase-acetate kinase pathway, acetyl-CoA => acetate (M00579)
